filtered-Reactions.tbl (DriesClose/Validation-PaRMMoSaHN): purine deoxyribonucleosides degradation II
Organism: an organism or community that the file does not name
13 reactions and 3 genes.

1. Adenosine aminohydrolase, EC 3.5.4.4
   H2O + H+ + Adenosine → NH3 + Inosine  (cytosol)
   Genes: MAHDIM_02080

2. inosine:phosphate alpha-D-ribosyltransferase, EC 2.4.2.1
   Phosphate + Inosine ⇌ Ribose 1-phosphate + HYXN  (cytosol)
   Genes: MAHDIM_05750

3. Deoxyinosine:orthophosphate ribosyltransferase, EC 2.4.2.2, 2.4.2.4
   Phosphate + Deoxyinosine ⇌ HYXN + deoxyribose-1-phosphate  (cytosol)
   Genes: MAHDIM_05750 or MAHDIM_07850

4. Deoxyguanosine:orthophosphate ribosyltransferase, EC 2.4.2.2, 2.4.2.4
   Phosphate + Deoxyguanosine ⇌ Guanine + deoxyribose-1-phosphate  (cytosol)
   Genes: MAHDIM_05750 or MAHDIM_07850

5. guanosine:phosphate alpha-D-ribosyltransferase, EC 2.4.2.1
   Phosphate + Guanosine ⇌ Ribose 1-phosphate + Guanine  (cytosol)
   Genes: MAHDIM_05750

6. Adenosine:phosphate alpha-D-ribosyltransferase, EC 2.4.2.1
   Phosphate + Adenosine ⇌ Adenine + Ribose 1-phosphate  (cytosol)
   Genes: MAHDIM_05750

7. Deoxyadenosine:orthophosphate ribosyltransferase, EC 2.4.2.1
   Phosphate + Deoxyadenosine ⇌ Adenine + deoxyribose-1-phosphate  (cytosol)
   Genes: MAHDIM_05750

8. deoxyuridine:orthophosphate 2-deoxy-D-ribosyltransferase, EC 2.4.2.2, 2.4.2.4
   Phosphate + Deoxyuridine ⇌ Uracil + deoxyribose-1-phosphate  (cytosol)
   Genes: MAHDIM_05750 or MAHDIM_07850

9. purine-nucleoside:phosphate ribosyltransferase, EC 2.4.2.1
   Phosphate + Nebularine ⇌ Ribose 1-phosphate + Purine  (cytosol)
   Genes: MAHDIM_05750

10. N-Ribosylnicotinamide:orthophosphate ribosyltransferase, EC 2.4.2.1
   Phosphate + N-Ribosylnicotinamide → H+ + Ribose 1-phosphate + Nicotinamide  (cytosol)
   Genes: MAHDIM_05750

11. Nicotinate D-ribonucleoside:orthophosphate ribosyltransferase, EC 2.4.2.1
   Phosphate + Nicotinate D-ribonucleoside → H+ + Ribose 1-phosphate + Niacin  (cytosol)
   Genes: MAHDIM_05750

12. Xanthosine:orthophosphate ribosyltransferase, EC 2.4.2.1
   Phosphate + Xanthosine → Ribose 1-phosphate + XAN  (cytosol)
   Genes: MAHDIM_05750

13. Deoxyadenosine aminohydrolase, EC 3.5.4.4
   H2O + H+ + Deoxyadenosine → NH3 + Deoxyinosine  (cytosol)
   Genes: MAHDIM_02080